# Fatty acid degradation - Paenibacillus polymyxa SC2
KEGG pathway ppm00071
Organism: Paenibacillus polymyxa SC2 (Prokaryotes > Bacteria > Bacilli > Paenibacillus)
Projected from a reference pathway through KEGG orthologs, so not all of it need apply to this organism.
Class: Metabolism > Lipid metabolism

Reactions:
  3-Oxohexanoyl-CoA <=> Butanoyl-CoA + Acetyl-CoA. Acetyl-CoA + Butanoyl-CoA <=> CoA + 3-Oxohexanoyl-CoA (R01177, EC 2.3.1.9). Catalysed by acetyl-CoA C-acetyltransferase: atoB (PPSC2_06060).
  Acetoacetyl-CoA <=> Acetyl-CoA. 2 Acetyl-CoA <=> CoA + Acetoacetyl-CoA (R00238, EC 2.3.1.9). Catalysed by acetyl-CoA C-acetyltransferase: atoB.
  Hexadecanoic acid <=> Palmitoyl-CoA. ATP + Hexadecanoic acid + CoA <=> AMP + Palmitoyl-CoA + Diphosphate (R01280, EC 6.2.1.3). Catalysed by long-chain-fatty-acid---CoA ligase: fusF (PPSC2_00390).
  Acyl-carrier protein + Long-chain fatty acid <=> Long-chain acyl-[acyl-carrier protein]. ATP + Long-chain fatty acid + Acyl-carrier protein <=> AMP + Diphosphate + Long-chain acyl-[acyl-carrier protein] (R01406, EC 6.2.1.20). Catalysed by acyl-[acyl-carrier-protein]-phospholipid O-acyltransferase / long-chain-fatty-acid--[acyl-carrier-protein] ligase: PPSC2_28640.
  Primary alcohol <=> Aldehyde. Primary alcohol + NAD+ <=> Aldehyde + NADH + H+ (R00623, EC 1.1.1.1). Catalysed by S-(hydroxymethyl)glutathione dehydrogenase / alcohol dehydrogenase: adhB3 (PPSC2_24890); acetaldehyde dehydrogenase / alcohol dehydrogenase: adhE (PPSC2_15245); alcohol dehydrogenase, propanol-preferring: adhA (PPSC2_01630), adh3 (PPSC2_12305).
  Aldehyde <=> Fatty acid. Aldehyde + NAD+ + H2O <=> Fatty acid + NADH + H+ (R00631, EC 1.2.1.3). Catalysed by aldehyde dehydrogenase (NAD+): fusE (PPSC2_00395).
  Fatty acid => alpha-Hydroxy fatty acid. [Reduced NADPH---hemoprotein reductase] + Fatty acid + Oxygen <=> alpha-Hydroxy fatty acid + [Oxidized NADPH---hemoprotein reductase] + H2O (R04121, EC 1.14.14.1). Catalysed by cytochrome P450 / NADPH-cytochrome P450 reductase: PPSC2_17420.

Modules complete in this genome:
  beta-Oxidation, acyl-CoA synthesis (M00086)
